One subsystem of scoGEM, a genome-scale metabolic model of Streptomyces coelicolor A3(2): 3 reactions and 3 genes.
The model file names no subsystems; reactions are grouped by the subsystem or pathway that their identifiers have in BiGG, VMH, KEGG or MetaCyc, so a group may be only a fragment of its pathway.

1. adenylate kinase (Inorganic triphosphate, irreversible), EC 2.7.4.3
   AMP + Inorganic triphosphate -> ADP + Diphosphate  (cytoplasm)
   Genes: adk [SCO4723]

2. CTP synthase (NH3), EC 6.3.4.2
   ATP + Ammonium + UTP <-> ADP + CTP + 2 H+ + Phosphate  (cytoplasm)
   Genes: pyrG [SCO1776]

3. 5-Methylcytosine aminohydrolase, EC 3.5.4.1
   5-Methylcytosine + H2O + H+ -> Ammonium + Thymine  (cytoplasm)
   Genes: SCD82.05c [SCO4634]

Genes: adk, pyrG, SCD82.05c

Subsystem: Nucleotide Metabolism